Glyoxylate and dicarboxylate metabolism in Lactiplantibacillus plantarum
Subsystem of Lactobacillus plantarum strain CIP104448 (Tjmoutinho/Lactobacillus), a genome-scale metabolic model of Lactiplantibacillus plantarum. It holds 7 reactions and 7 genes.
The model file names no subsystems; reactions are grouped by the subsystem or pathway that their identifiers have in BiGG, VMH, KEGG or MetaCyc, so a group may be only a fragment of its pathway.

1. (R)-Glycerate:NAD+ oxidoreductase, EC 1.1.1.60
   NAD + Glycerate <=> NADH + H+ + Tartronate semialdehyde  (cytosol)
   Genes: 1590_._145_._peg_._1515 or 1590_._145_._peg_._1515

2. (R)-Glycerate:NADP+ oxidoreductase, EC 1.1.1.60
   NADP + Glycerate <=> NADPH + H+ + Tartronate semialdehyde  (cytosol)
   Genes: 1590_._145_._peg_._1515 or 1590_._145_._peg_._1515

3. (R,R)-tartrate hydro-lyase (oxaloacetate-forming), EC 4.2.1.32
   Tartrate => H2O + Oxaloacetate  (cytosol)
   Genes: 1590_._145_._peg_._1254 or 1590_._145_._peg_._1255

4. Glycolate:NADP+ oxidoreductase, EC 1.1.1.26, 1.1.1.79
   NADP + Glycolate <=> NADPH + Glyoxalate + H+  (cytosol)
   Genes: 1590_._145_._peg_._2791 and 1590_._145_._peg_._2791

5. Glycolate:NAD+ oxidoreductase, EC 1.1.1.26, 1.1.1.29, 1.1.99.14
   NAD + Glycolate <=> NADH + Glyoxalate + H+  (cytosol)
   Genes: (1590_._145_._peg_._2791 and 1590_._145_._peg_._2791) or 1590_._145_._peg_._2791

6. glycine synthase, EC 1.4.4.2, 1.8.1.4, 2.1.2.10
   NAD + Glycine + Tetrahydrofolate <=> NADH + CO2 + NH3 + 5-10-Methylenetetrahydrofolate  (cytosol)
   Genes: 1590_._145_._peg_._2595

7. hydroxypyruvate carboxy-lyase (glycolaldehyde-forming), EC 4.1.1.40
   H+ + Hydroxypyruvate <=> CO2 + Glycolaldehyde  (cytosol)
   Genes: 1590_._145_._peg_._1929 or 1590_._145_._peg_._2469